SRR9222194.asm1 (Gibbons-Lab/2021_microbiome_course_data): Mannan Metabolism
Organism: an organism or community that the file does not name
3 reactions and 1 gene.
The model file names no subsystems; reactions are grouped by the subsystem or pathway that their identifiers have in BiGG, VMH, KEGG or MetaCyc, so a group may be only a fragment of its pathway.

reaction | equation | compartment | EC | gene rule | PMID
MANA3: Mannase | H2O + Mannotetraose -> D-Mannose + Mannotriose (beta-1,4) | cytosol | - | k141_403_106 | -
MANA2: Mannase | H2O + Mannotriose (beta-1,4) -> D-Mannose + Mannobiose (beta-1,4) | cytosol | - | k141_403_106 | -
MANA1: Mannase | H2O + Mannobiose (beta-1,4) -> 2 D-Mannose | cytosol | - | k141_403_106 | -